One subsystem of AGORA2 Escherichia coli O104 H4 str Ec11 5603, a genome-scale metabolic model of Escherichia coli O104 H4 str Ec11 5603, version 2.01: 20 reactions and 16 genes.

1. 1-deoxy-D-xylulose 5-phosphate synthase, EC 4.1.3.37
   Glyceraldehyde 3-phosphate + H+ + Pyruvate => CO2 + 1-deoxy-D-xylulose 5-phosphate  (cytosol)
   Genes: 1240765.3.778.peg

2. 1-deoxy-D-xylulose reductoisomerase, reversible, EC 1.1.1.267
   1-deoxy-D-xylulose 5-phosphate + H+ + NADPH <=> 2-C-methyl-D-erythritol 4-phosphate + NADP+  (cytosol)
   Genes: BAE71_RS02525 or WP_000811923.1

3. 2-C-methyl-D-erythritol 4-phosphate cytidylyltransferase, EC 2.7.7.60
   2-C-methyl-D-erythritol 4-phosphate + CTP + H+ => 4-(cytidine 5-diphospho)-2-C-methyl-D-erythritol + Diphosphate  (cytosol)
   Genes: WP_000246138.1 or BAE71_RS18040

4. 4-(cytidine 5-diphospho)-2-C-methyl-D-erythritol kinase, EC 2.7.1.148
   4-(cytidine 5-diphospho)-2-C-methyl-D-erythritol + ATP => 2-phospho-4-(cytidine 5-diphospho)-2-C-methyl-D-erythritol + ADP + H+  (cytosol)
   Genes: BAE71_RS08905

5. 2-C-methyl-D-erythritol 2,4-cyclodiphosphate synthase, EC 4.6.1.12
   2-phospho-4-(cytidine 5-diphospho)-2-C-methyl-D-erythritol => 2-C-methyl-D-erythritol 2,4-cyclodiphosphate + CMP  (cytosol)
   Genes: WP_001219242.1 or BAE71_RS18035

6. 2C-methyl-D-erythritol 2,4 cyclodiphosphate dehydratase, EC 1.17.7.1
   2-C-methyl-D-erythritol 2,4-cyclodiphosphate + NADH => 1-hydroxy-2-methyl-2-(E)-butenyl 4-diphosphate + H2O + NAD+  (cytosol)
   Genes: BAE71_RS16930

7. 1-hydroxy-2-methyl-2-(E)-butenyl 4-diphosphate reductase (dmpp), EC 1.17.1.2
   1-hydroxy-2-methyl-2-(E)-butenyl 4-diphosphate + H+ + NADH => Dimethylallyl diphosphate + H2O + NAD+  (cytosol)
   Genes: BAE71_RS01800 or WP_001166395.1

8. Dimethylallyl-diphosphate:aspulvinone-E dimethylallyltransferase
   Aspulvinone E + 2 Dimethylallyl diphosphate <=> Aspulvinone H + 2 Diphosphate  (cytosol)
   Genes: BAE71_RS25725

9. 4-hydroxy-3-methylbut-2-enyl diphosphate reductase (NADP), reversible, EC 1.17.1.2
   1-hydroxy-2-methyl-2-(E)-butenyl 4-diphosphate + H+ + NADPH <=> Dimethylallyl diphosphate + H2O + NADP+  (cytosol)
   Genes: WP_001166395.1 or BAE71_RS01800

10. dimethylallyl-diphosphate:leachianone-G 2-dimethylallyltransferase
   Dimethylallyl diphosphate + Leachianone G <=> Diphosphate + Sophoraflavanone G  (cytosol)
   Genes: BAE71_RS00335

11. dimethylallyl-diphosphate:naringenin 8-dimethylallyltransferase
   Dimethylallyl diphosphate + Naringenin <=> Flavaprenin + Diphosphate  (cytosol)
   Genes: BAE71_RS25120

12. 1-hydroxy-2-methyl-2-(E)-butenyl 4-diphosphate reductase (ipdp), EC 1.17.1.2
   1-hydroxy-2-methyl-2-(E)-butenyl 4-diphosphate + H+ + NADH => H2O + Isopentenyl diphosphate + NAD+  (cytosol)
   Genes: BAE71_RS01800 or WP_001166395.1

13. geranylgeranyltranstransferase, EC 2.5.1.81
   2-trans,6-trans,10-trans-geranylgeranyl diphosphate(3-) + Isopentenyl diphosphate => all-trans-Pentaprenyl diphosphate + Diphosphate  (cytosol)
   Genes: BAE71_RS20860

14. trans-pentaprenyltranstransferase, EC 2.5.1.90
   Isopentenyl diphosphate + all-trans-Pentaprenyl diphosphate => all-trans-Hexaprenyl diphosphate + Diphosphate  (cytosol)
   Genes: BAE71_RS20860

15. trans-hexaprenyltranstransferase, EC 2.5.1.30
   all-trans-Hexaprenyl diphosphate + Isopentenyl diphosphate => all-trans-Heptaprenyl diphosphate + Diphosphate  (cytosol)
   Genes: BAE71_RS20860

16. all-trans-Heptaprenyltransferase, EC 2.5.1.90
   all-trans-Heptaprenyl diphosphate + Isopentenyl diphosphate => all-trans-Octaprenyl diphosphate + Diphosphate  (cytosol)
   Genes: BAE71_RS20860

17. prenyl transferase, EC 2.5.1.30
   Farnesyl diphosphate + 4 Isopentenyl diphosphate => all-trans-Heptaprenyl diphosphate + 4 Diphosphate  (cytosol)

18. isopentenyl-diphosphateNAD(P)+ oxidoreductase, EC 1.17.1.2
   1-hydroxy-2-methyl-2-(E)-butenyl 4-diphosphate + H+ + NADPH => H2O + Isopentenyl diphosphate + NADP+  (cytosol)
   Genes: WP_001166395.1 or BAE71_RS01800

19. S-prenyl-L-cysteine:oxygen oxidoreductase
   H2O + O2 + Prenyl-L-cysteine => L-cysteine + Hydrogen peroxide + Prenal  (cytosol)
   Genes: WP_001295196.1

20. solanesyl-diphosphate:4-hydroxybenzoate nonaprenyltransferase
   4-hydroxybenzoate + all-trans-Nonaprenyl diphosphate; solanesyl diphosphate <=> Nonaprenyl-4-hydroxybenzoate + Diphosphate  (cytosol)
   Genes: BAE71_RS25725

Subsystem: Terpenoid backbone biosynthesis